One subsystem of 174.80 (emmamglass/PATHGENN), a genome-scale metabolic model of Leptospira borgpetersenii: 4 reactions and 6 genes.
The model file names no subsystems; reactions are grouped by the subsystem or pathway that their identifiers have in BiGG, VMH, KEGG or MetaCyc, so a group may be only a fragment of its pathway.
Gene identifiers with a prefix, such as pel:SAR11G3_00761, appear to be sequence matches in KEGG and can belong to other species.

- UDP-MurNAc + ATP + L-Alanine => UDP-N-acetylmuramoyl-L-alanine + ADP + Phosphate + H+ in the cytosol. UDP-N-acetylmuramate:L-alanine ligase (ADP-forming) (EC 6.3.2.8), encoded by pel:SAR11G3_00761 or lbl:LBL_2604.
- D-Glutamate + UDP-N-acetylmuramoyl-L-alanine + ATP => UDP-N-acetylmuramoyl-L-alanyl-D-glutamate + ADP + Phosphate + H+ in the cytosol. UDP-N-acetylmuramoyl-L-alanine:D-glutamate ligase(ADP-forming) (EC 6.3.2.9), encoded by lbj:LBJ_0789.
- L-Glutamate <=> D-Glutamate in the cytosol. Glutamate Racemase (EC 5.1.1.3), encoded by lbj:LBJ_2292.
- D-Glutamine + H2O => NH3 + D-Glutamate in the cytosol. D-Glutamine amidohydrolase (EC 3.5.1.2, 3.5.1.35, 3.5.1.38), encoded by hht:F506_08165 or metg:HT051_07645.

Genes: pel:SAR11G3_00761, lbl:LBL_2604, lbj:LBJ_0789, lbj:LBJ_2292, hht:F506_08165, metg:HT051_07645

Subsystem: D-Glutamine and D-glutamate metabolism